rk_C_griseus (natJimenez/eukaryo_methods): Cyanoamino acid metabolism
Organism: an organism or community that the file does not name
11 reactions and 8 genes.
The model file names no subsystems; reactions are grouped by the subsystem or pathway that their identifiers have in BiGG, VMH, KEGG or MetaCyc, so a group may be only a fragment of its pathway.

- H2O + Prunasin <-> D-Glucose + Mandelonitrile in the system. (R)-Prunasin beta-D-glucohydrolase (EC 3.2.1.21, 3.2.1.118), encoded by EGW00948.1 or EGV98875.1 or EGW04314.1 or EGV98978.1. Included by getKEGGModelForOrganism (using HMMs)
- D-Glucose + Prunasin <-> H2O + Amygdalin in the system. amygdalin beta-glucosidase (EC 3.2.1.21, 3.2.1.117), encoded by EGW00948.1 or EGV98875.1 or EGW04314.1 or EGV98978.1. Included by getKEGGModelForOrganism (using HMMs)
- L-Glutamate + 3-Cyano-L-alanine -> H2O + gamma-Glutamyl-beta-cyanoalanine in the system. (5-glutamyl)-peptide:amino-acid 5-glutamyltransferase (EC 2.3.2.2), encoded by EGW12148.1 or EGW02763.1 or EGW12149.1. Included by getKEGGModelForOrganism (using HMMs)
- L-Glutamate + 3-Aminopropiononitrile -> H2O + gamma-Glutamyl-beta-aminopropiononitrile in the system. gamma-glutamyl-beta-aminopropiononitrile amidohydrolase (EC 2.3.2.2), encoded by EGW12148.1 or EGW02763.1 or EGW12149.1. Included by getKEGGModelForOrganism (using HMMs)
- H2O + Dhurrin <-> beta-D-Glucose + (S)-4-Hydroxymandelonitrile in the system. beta-D-glucoside glucohydrolase (EC 3.2.1.21), encoded by EGW00948.1 or EGV98875.1 or EGW04314.1 or EGV98978.1. Included by getKEGGModelForOrganism (using HMMs)
- H2O + Linamarin <-> beta-D-Glucose + Acetone cyanohydrin in the system. beta-D-glucoside glucohydrolase (EC 3.2.1.21), encoded by EGW00948.1 or EGV98875.1 or EGW04314.1 or EGV98978.1. Included by getKEGGModelForOrganism (using HMMs)
- (S)-4-Hydroxymandelonitrile <-> 4-Hydroxybenzaldehyde + Hydrogen cyanide in the system. 4-hydroxymandelonitrile hydroxybenzaldehyde-lyase (EC 4.1.2.11), encoded by EGV97686.1. Included by getKEGGModelForOrganism (using HMMs)
- H2O + Lotaustralin -> beta-D-Glucose + (2R)-2-Hydroxy-2-methylbutanenitrile in the system. beta-D-glucoside glucohydrolase (EC 3.2.1.21), encoded by EGW00948.1 or EGV98875.1 or EGW04314.1 or EGV98978.1. Included by getKEGGModelForOrganism (using HMMs)
- (E)-2-Methylbutanal oxime <-> (Z)-2-Methylbutanal oxime in the system. MNXR113415 (EC 1.14.14.41), no gene assigned. Included by getKEGGModelForOrganism (using HMMs). Spontaneous reaction
- (E)-2-Methylpropanal oxime <-> (Z)-2-Methylpropanal oxime in the system. MNXR113419 (EC 1.14.14.41), no gene assigned. Included by getKEGGModelForOrganism (using HMMs). Spontaneous reaction
- (E)-Phenylacetaldoxime <-> (Z)-Phenylacetaldehyde oxime in the system. MNXR113426 (EC 1.14.14.44), no gene assigned. Included by getKEGGModelForOrganism (using HMMs). Spontaneous reaction